One subsystem of 717960.3 (emmamglass/PATHGENN), a genome-scale metabolic model of Faecalitalea cylindroides T2-87: 9 reactions and 13 genes.
The model file names no subsystems; reactions are grouped by the subsystem or pathway that their identifiers have in BiGG, VMH, KEGG or MetaCyc, so a group may be only a fragment of its pathway.
The model names genes by KEGG entries, such as euc:EC1_20900. These are probably homologs, not this organism's own genes.

- N-Acetyl-D-glucosamine 6-phosphate ⇌ N-Acetylmannosamine 6-phosphate in the cytosol. N-Acetyl-D-glucosamine 6-phosphate 2-epimerase (EC 5.1.3.9), encoded by euc:EC1_20900 or fro:AALO17_21880 or euc:EC1_12230.
- D-Glucosamine phosphate + H2O ⇌ NH3 + 6-O-phosphonato-beta-D-fructofuranose in the cytosol. D-Glucosamine-6-Phosphate Aminohydrolase (Ketol Isomerizing) (EC 3.5.99.6), encoded by euc:EC1_19710.
- D-Glucosamine1-phosphate + Acetyl-CoA → CoA + H+ + N-Acetyl-D-glucosamine1-phosphate in the cytosol. Glucosamine-1-Phosphate N-Acetyltransferase (EC 2.3.1.157), encoded by gni:GNIT_3337 or deh:cbdbA499 or euc:EC1_07750.
- N-Acetyl-D-glucosamine1-phosphate + UTP ⇌ PPi + UDP-N-acetylglucosamine in the cytosol. Udp-N-Acetylglucosamine Diphosphorylase (EC 2.7.7.23), encoded by gni:GNIT_3337 or deh:cbdbA499 or euc:EC1_07750.
- UDP-N-acetylglucosamine ⇌ UDP-N-acetyl-D-mannosamine in the cytosol. UDP-N-acetyl-D-glucosamine 2-epimerase (EC 5.1.3.14), encoded by sfla:SPHFLASMR4Y_02426.
- Phosphoenolpyruvate + UDP-N-acetylglucosamine → UDP-N-acetylglucosamine enolpyruvate + Phosphate in the cytosol. Phosphoenolpyruvate:Udp-N-Acetyl-D-Glucosamine 1-Carboxyvinyl-Transferase (EC 2.5.1.7), encoded by prv:G7070_16005 or fro:AALO17_08370 or oek:FFI11_008895.
- NADP + UDP-MurNAc ⇌ NADPH + H+ + UDP-N-acetylglucosamine enolpyruvate in the cytosol. UDP-N-acetylmuramate:NADP+ oxidoreductase (EC 1.1.1.158, 1.3.1.98), encoded by euc:EC1_19750.
- UDP-MurNAc + NAD ⇌ NADH + H+ + UDP-N-acetylglucosamine enolpyruvate in the cytosol. UDP-N-acetylmuramate:NADP+ oxidoreductase (EC 1.1.1.158, 1.3.1.98), encoded by euc:EC1_19750.
- UDP-N-acetylglucosamine → UDP-2-acetamido-2,6-dideoxy-beta-L-arabino-4-hexulose + H2O in the cytosol. Udp-N-Acetylglucosamine Hydro-Lyase (Inverting; Udp-2-Acetamido-2,6-Dideoxy-Beta-L-Arabino-Hexos-4-Ulose-Forming) (EC 4.2.1.115), encoded by euc:EC1_02830.

Subsystem: Amino sugar and nucleotide sugar metabolism